# Glycerolipid metabolism - Lactococcus sp. KTH0-1S
KEGG pathway lakt00561
Organism: Lactococcus sp. KTH0-1S (Prokaryotes > Bacteria > Bacilli > Lactococcus)
Projected from a reference pathway through KEGG orthologs, so not all of it need apply to this organism.
Only part of this genome's gene assignments is listed here.
Class: Metabolism > Lipid metabolism

[Reactions]
- Glycerol => sn-Glycerol 3-phosphate. ATP + Glycerol <=> ADP + sn-Glycerol 3-phosphate (R00847, EC 2.7.1.30). Catalysed by glycerol kinase: glpK (ACRYLU_06065).
- Glycerone => Glycerone phosphate. Phosphoenolpyruvate + Glycerone <=> Pyruvate + Glycerone phosphate (R01012, EC 2.7.1.121). Catalysed by phosphoenolpyruvate---glycerone phosphotransferase subunit DhaK: dhaK (ACRYLU_01225); phosphoenolpyruvate---glycerone phosphotransferase subunit DhaM: dhaM (ACRYLU_01235).
- Acyl-[acyl-carrier protein] => Acyl phosphate. Acyl-[acyl-carrier protein] + Orthophosphate <=> Acyl phosphate + Acyl-carrier protein (R12240, EC 2.3.1.274). Catalysed by phosphate acyltransferase: plsX (ACRYLU_00260).
